# De Novo Triacylglycerol Biosynthesis TG(18:3(6Z,9Z,12Z)/18:2(9Z,12Z)/18:3(9Z,12Z,15Z)) (SMP0173253)

Organism: Rattus norvegicus
Category: Metabolite Pathway / Metabolic
Propagated by homology from SMP0024594

## Summary
A triglyceride (TG, triacylglycerol, TAG, or triacylglyceride) is an ester derived from glycerol and three fatty acids. Triglycerides are the main constituents of body fat in humans and other animals, as well as vegetable fat. They are also present in the blood to enable the bidirectional transference of adipose fat and blood glucose from the liver, and are a major component of human skin oils. (Wikipedia) De novo biosynthesis of triglycerides is also known as the phosphatidic acid pathway, and it is mainly associated with the liver and adipose tissue. All membrane-localized enzymes are coloured dark green in the image. First, dihydroxyacetone phosphate (or glycerone phosphate) from glycolysis is used by the cytosolic enzyme glycerol-3-phosphate dehydrogenase [NAD(+)] to synthesize sn-glycerol 3-phosphate. Second, the mitochondrial outer membrane enzyme glycerol-3-phosphate acyltransferase esterifies an acyl-group to the sn-1 position of sn-glycerol 3-phosphate to form 1-acyl-sn-glycerol 3-phosphate (lysophosphatidic acid or LPA). The next three steps are localized to the endoplasmic reticulum membrane. The enzyme 1-acyl-sn-glycerol-3-phosphate acyltransferase converts LPA into phosphatidic acid (1,2-diacyl-sn-glycerol 3-phosphate) by esterifying an acyl-group to the sn-2 position of the glycerol backbone. Next, magnesium-dependent phosphatidate phosphatase catalyzes the conversion of phosphatidic acid into diacylglycerol. Last, the enzyme diacylglycerol O-acyltransferase synthesizes triacylglycerol from diacylglycerol and a fatty acyl-CoA.

## Proteins
Glycerol-3-phosphate dehydrogenase [NAD(+)], cytoplasmic (Gpd1, Q5I0F4)

## Metabolites
Coenzyme A; DG(18:3(6Z,9Z,12Z)/18:2(9Z,12Z)/0:0); Dihydroxyacetone phosphate; Glycerol 3-phosphate; Hydrogen Ion; Linoleoyl-CoA; LysoPA(18:3(6Z,9Z,12Z)/0:0); NAD; NADH; PA(18:3(6Z,9Z,12Z)/18:2(9Z,12Z)); Phosphate; TG(18:3(6Z,9Z,12Z)/18:2(9Z,12Z)/18:3(9Z,12Z,15Z)); Water; α-Linolenoyl-CoA; γ-Linolenoyl-CoA

## Reactions among these elements
1. Dihydroxyacetone phosphate + NADH => Glycerol 3-phosphate + NAD; catalyst: Glycerol-3-phosphate dehydrogenase [NAD(+)], cytoplasmic
2. γ-Linolenoyl-CoA + Glycerol 3-phosphate => Coenzyme A + LysoPA(18:3(6Z,9Z,12Z)/0:0); catalyst: Glycerol-3-phosphate acyltransferase (Gpat2)
3. LysoPA(18:3(6Z,9Z,12Z)/0:0) + Linoleoyl-CoA => Coenzyme A + PA(18:3(6Z,9Z,12Z)/18:2(9Z,12Z)); catalyst: 1-Acyl-sn-glycerol-3-phosphate acyltransferase
4. PA(18:3(6Z,9Z,12Z)/18:2(9Z,12Z)) + Water => DG(18:3(6Z,9Z,12Z)/18:2(9Z,12Z)/0:0) + Phosphate; catalyst: Phosphatidate phosphatase
5. DG(18:3(6Z,9Z,12Z)/18:2(9Z,12Z)/0:0) + α-Linolenoyl-CoA => TG(18:3(6Z,9Z,12Z)/18:2(9Z,12Z)/18:3(9Z,12Z,15Z)) + Coenzyme A; catalyst: Diacylglycerol O-acyltransferase

## References
PMID 15057822, PMID 22673903